1321780.0 (lanl/friendlyNets): 6-hydroxymethyl-dihydropterin diphosphate biosynthesis II (Methanocaldococcus)
Organism: Mitsuokella sp. oral taxon 131
3 reactions.
The model file names no subsystems; reactions are grouped by the subsystem or pathway that their identifiers have in BiGG, VMH, KEGG or MetaCyc, so a group may be only a fragment of its pathway.

1. GTP cyclohydrolase IV (rxn20834_c0), EC 3.5.4.39
   H2O + GTP → PPi + Formate + 2 H+ + (4R)-4-[(S)-(2-amino-4-oxo-3,4,7,8-tetrahydropteridin-6-yl)(hydroxy)methyl]-1,3,2-dioxaphospholan-2-olate 2-oxide  (cytosol)

2. 7,8-dihydroneopterin 2',3'-cyclic phosphate 2'-phosphodiesterase (rxn22816_c0)
   (4R)-4-[(S)-(2-amino-4-oxo-3,4,7,8-tetrahydropteridin-6-yl)(hydroxy)methyl]-1,3,2-dioxaphospholan-2-olate 2-oxide + H2O → (1S,2R)-1-(2-amino-4-oxo-3,4,7,8-tetrahydropteridin-6-yl)-1,3-dihydroxypropan-2-yl phosphate + H+  (cytosol)

3. RXN-12358 (rxn22817_c0), EC 3.6.1.-
   H2O + (1S,2R)-1-(2-amino-4-oxo-3,4,7,8-tetrahydropteridin-6-yl)-1,3-dihydroxypropan-2-yl phosphate → Phosphate + Dihydroneopterin  (cytosol)